Plant polysaccharide degradation in Streptococcus lutetiensis 033
Subsystem of AGORA 1.03 Streptococcus lutetiensis 033, a genome-scale metabolic model of Streptococcus lutetiensis 033. It holds 5 reactions and 1 gene.

1. Alpha-galactosidase (EC 3.2.1.22)
   H2O + mannotriose (beta-1,4) <-> D-Galactose + Melibiose  (cytosol)
   Genes: g.206799.CDS.775

2. a-galactosidase (stachyose)
   H2O + Stachyose <-> D-Galactose + Raffinose  (cytosol)
   Genes: g.206799.CDS.775

3. Raffinose galactohydrolase, EC 3.2.1, 3.2.1.22
   H2O + Raffinose -> D-Galactose + Sucrose  (cytosol)
   Genes: g.206799.CDS.775

4. sucrose hydrolyzing enzyme, EC 2.4.1.10, 2.4.1.4, 2.4.1.9
   H2O + Sucrose -> D-Fructose + D-glucose  (cytosol)

5. a-galactosidase (melibiose), EC 3.2.1.22
   H2O + Melibiose -> D-Galactose + D-glucose  (cytosol)
   Genes: g.206799.CDS.775